# Degradation of aromatic compounds - Bacillus anthracis HYU01
KEGG pathway banh01220
Organism: Bacillus anthracis HYU01 (Prokaryotes > Bacteria > Bacilli > Bacillus)
The steps and any description are KEGG's general ones. This genome's genes are matched to them by orthology.
Class: Pathway map

## Reactions
* Catechol => 2-Hydroxymuconate semialdehyde. Catechol + Oxygen <=> 2-Hydroxymuconate semialdehyde (R00816, EC 1.13.11.2). Catalysed by catechol 2,3-dioxygenase: HYU01_17550, HYU01_22375.
* 2-Hydroxymuconate <=> gamma-Oxalocrotonate (R03966, EC 5.3.2.6). Catalysed by 4-oxalocrotonate tautomerase: HYU01_27460.
* Acetaldehyde => Acetyl-CoA. Acetaldehyde + CoA + NAD+ <=> Acetyl-CoA + NADH + H+ (R00228, EC 1.2.1.10). Catalysed by acetaldehyde dehydrogenase / alcohol dehydrogenase: HYU01_22430.
* 4-Methylcatechol => 2-Hydroxy-5-methyl-cis,cis-muconic semialdehyde. 4-Methylcatechol + Oxygen <=> 2-Hydroxy-5-methyl-cis,cis-muconic semialdehyde (R05295, EC 1.13.11.2). Catalysed by catechol 2,3-dioxygenase: HYU01_17550, HYU01_22375.
* 2-Hydroxy-5-methyl-cis,cis-muconate <=> 2-Oxo-5-methyl-cis-muconate (R05389, EC 5.3.2.6). Catalysed by 4-oxalocrotonate tautomerase: HYU01_27460.
* 2-Hydroxy-6-ketononatrienedioate => 2-Hydroxy-2,4-pentadienoate. 2-Hydroxy-6-ketononatrienedioate + H2O <=> 2-Hydroxy-2,4-pentadienoate + Fumarate (R06789, EC 3.7.1.14). Catalysed by 2-hydroxy-6-oxonona-2,4-dienedioate hydrolase: HYU01_16390.
* Succinate + 2-Hydroxy-2,4-pentadienoate => 2-Hydroxy-6-oxonona-2,4-diene-1,9-dioate. 2-Hydroxy-2,4-pentadienoate + Succinate <=> 2-Hydroxy-6-oxonona-2,4-diene-1,9-dioate + H2O (R02603, EC 3.7.1.14). Catalysed by 2-hydroxy-6-oxonona-2,4-dienedioate hydrolase: HYU01_16390.
* 2-Carboxy-2,5-dihydro-5-oxofuran-2-acetate => 2-Oxo-2,3-dihydrofuran-5-acetate. 2-Carboxy-2,5-dihydro-5-oxofuran-2-acetate <=> 2-Oxo-2,3-dihydrofuran-5-acetate + CO2 (R03470, EC 4.1.1.44). Catalysed by 4-carboxymuconolactone decarboxylase: HYU01_09725.
* 2,3-Dihydroxytoluene => 2-Hydroxy-6-keto-2,4-heptadienoate. 2,3-Dihydroxytoluene + Oxygen <=> 2-Hydroxy-6-keto-2,4-heptadienoate (R04089, EC 1.13.11.2). Catalysed by catechol 2,3-dioxygenase: HYU01_17550, HYU01_22375.
* 3-Vinylcatechol => 2-Hydroxy-6-oxoocta-2,4,7-trienoate. 3-Vinylcatechol + Oxygen <=> 2-Hydroxy-6-oxoocta-2,4,7-trienoate (R05404, EC 1.13.11.2). Catalysed by catechol 2,3-dioxygenase: HYU01_17550, HYU01_22375.
* 1-Hydroxymethylnaphthalene => 1-Naphthaldehyde. 1-Hydroxymethylnaphthalene + NAD+ <=> 1-Naphthaldehyde + NADH + H+ (R06917, EC 1.1.1.1). Catalysed by S-(hydroxymethyl)glutathione dehydrogenase / alcohol dehydrogenase: HYU01_15435; acetaldehyde dehydrogenase / alcohol dehydrogenase: HYU01_22430; alcohol dehydrogenase, propanol-preferring: adhP (HYU01_11305).
* (2-Naphthyl)methanol => 2-Naphthaldehyde. (2-Naphthyl)methanol + NAD+ <=> 2-Naphthaldehyde + NADH + H+ (R06927, EC 1.1.1.1). Catalysed by S-(hydroxymethyl)glutathione dehydrogenase / alcohol dehydrogenase: HYU01_15435; acetaldehyde dehydrogenase / alcohol dehydrogenase: HYU01_22430; alcohol dehydrogenase, propanol-preferring: adhP.
